Model Exported from COBRA Toolbox (duartetorreserick/Genome-scale_metabolic_reconstruction): Phenylalanine, tyrosine and tryptophan biosynthesis
Organism: an organism or community that the file does not name
3 reactions and 4 genes.
The model file names no subsystems; reactions are grouped by the subsystem or pathway that their identifiers have in BiGG, VMH, KEGG or MetaCyc, so a group may be only a fragment of its pathway.

- 3-deoxy-D-arabino-heptulosonate 7-phosphate → phosphate + 3-dehydroquinate in the cytosol. 3-DEHYDROQUINATE-SYNTHASE-RXN (EC 4.2.3.4), encoded by G_PHVUL.002G106700.
- 3-dehydroquinate → H2O + 3-dehydroshikimate in the cytosol. 3-DEHYDROQUINATE-DEHYDRATASE-RXN (EC 4.2.1.10), encoded by G_PHVUL.003G035000 or G_PHVUL.002G227400.
- phosphoenolpyruvate + shikimate 3-phosphate → phosphate + 5-enolpyruvoyl-shikimate 3-phosphate in the cytosol. 2.5.1.19-RXN, encoded by G_PHVUL.010G082200.

Genes: G_PHVUL.002G106700, G_PHVUL.010G082200, G_PHVUL.003G035000, G_PHVUL.002G227400